# Base excision repair - Erwinia amylovora CFBP1430
KEGG pathway eam03410
Organism: Erwinia amylovora CFBP1430 (Prokaryotes > Bacteria > Enterobacteria > Erwinia)
The steps and any description are KEGG's general ones. This genome's genes are matched to them by orthology.
Class: Genetic Information Processing > Replication and repair

Base excision repair (BER) is the predominant DNA damage repair pathway for the processing of small base lesions, derived from oxidation and alkylation damages. BER is normally defined as DNA repair initiated by lesion-specific DNA glycosylases and completed by either of the two sub-pathways: short-patch BER where only one nucleotide is replaced and long-patch BER where 2-13 nucleotides are replaced. Each sub-pathway of BER relies on the formation of protein complexes that assemble at the site of the DNA lesion and facilitate repair in a coordinated fashion. This process of complex formation appears to provide an increase in specificity and efficiency to the BER pathway, thereby facilitating the maintenance of genome integrity by preventing the accumulation of highly toxic repair intermediates.

Genes:
  nth (EAMY_1716): endonuclease III [K10773; EC 3.2.2.-, 4.2.99.18]
  ung (EAMY_2638): uracil-DNA-glycosylase [K03648; EC 3.2.2.27]
  mutY (EAMY_0583): A/G-specific adenine glycosylase [K03575; EC 3.2.2.31]
  mutM (EAMY_0079): formamidopyrimidine DNA glycosylase [K10563; EC 3.2.2.23, 4.2.99.18]
  nei (EAMY_1162): endonuclease VIII and formamidopyrimidine-DNA glycosylase [K05522; EC 3.2.2.-, 4.2.99.18]
  ada (EAMY_1179): DNA methylation and regulatory protein [K13529; EC 3.2.2.21]
  tag1 (EAMY_2990): DNA-3-methyladenine glycosylase I [K01246; EC 3.2.2.20]
  tag3 (EAMY_3657): 3-methyladenine DNA glycosylase I [K01246; EC 3.2.2.20]
  ygjF (EAMY_0414): G/U mismatch-specific DNA glycosylase [K03649; EC 3.2.2.28]
  xthA (EAMY_1966): Exonuclease III [K01142; EC 3.1.11.2]
  nfo (EAMY_2302): Endonuclease IV [K01151; EC 3.1.21.2]
  polA (EAMY_0029): DNA polymerase I [K02335; EC 2.7.7.7]
  recJ (EAMY_0656): Single-stranded DNA-specific exonuclease [K07462; EC 3.1.-.-]
  lig (EAMY_2481): DNA ligase [K01972; EC 6.5.1.2]
  ligB (EAMY_0052): putative NAD-dependent DNA ligase [K01972; EC 6.5.1.2]
